AGORA 1.03 Enterococcus avium ATCC 14025: Nucleotide interconversion
Organism: Enterococcus avium ATCC 14025
77 reactions and 48 genes.

reaction | equation | compartment | EC | gene rule | PMID
23PDE2: 2,3-Cyclic UMP 3-nucleotidohydrolase | 2,3-cyclic UMP(1-) + Water → 3-UMP(2-) + proton | cytosol | - | g.29873.CDS.3545 | -
23PDE4: 2,3-Cyclic CMP 3-nucleotidohydrolase | 2,3-Cyclic CMP + Water → 3-cmp + proton | cytosol | - | g.29873.CDS.3545 | -
23PDE7: 2,3-Cyclic AMP 3-nucleotidohydrolase | 2,3-Cyclic AMP + Water → 3-AMP(2-) + proton | cytosol | - | g.29873.CDS.3545 | -
23PDE9: 2,3-Cyclic GMP 3-nucleotidohydrolase | 2,3-Cyclic GMP + Water → 3-GMP + proton | cytosol | - | g.29873.CDS.3545 | -
ADAD: deoxycytidine kinase | ATP + Deoxycytidine ⇌ ADP + dCMP + proton | cytosol | - | - | -
CYTK2: Cytidylate Kinase (dCMP) | ATP + dCMP ⇌ ADP + dCDP | cytosol | 2.7.4.13, 2.7.4.14, 2.7.4.25 | g.29873.CDS.3951 | -
ADK8: adenylate kinase (dCTP) | AMP + dCTP ⇌ ADP + dCDP | cytosol | - | 1140002.3.peg.1549 | -
NDPK7: Nucleoside-Diphosphate Kinase (ATP:dCDP) | ATP + dCDP ⇌ ADP + dCTP | cytosol | 2.7.4.6 | g.29873.CDS.75 | -
DCTPD: dCTP deaminase | dCTP + Water + proton → dUTP + Ammonium | cytosol | 3.5.4.13 | g.29873.CDS.2544 | -
ADK11: adenylate kinase (dUTP) | AMP + dUTP ⇌ ADP + dUDP | cytosol | - | 1140002.3.peg.1549 | -
NDPK6: Nucleoside-Diphosphate Kinase (ATP:dUDP) | ATP + dUDP ⇌ ADP + dUTP | cytosol | 2.7.4.6 | g.29873.CDS.75 | -
URIDK3: ATP:dUMP Phosphotransferase | ATP + dUMP ⇌ ADP + dUDP | cytosol | - | g.29873.CDS.2343 or (g.29873.CDS.4040 or g.29873.CDS.3362) | -
ADK1: Adenylate Kinase | AMP + ATP ⇌ 2 ADP | cytosol | 2.7.4.3 | 1140002.3.peg.1549 | -
ADK3: Adentylate Kinase (GTP) | AMP + GTP ⇌ ADP + GDP | cytosol | 2.7.4.10, 2.7.4.4 | 1140002.3.peg.1549 | -
ADNCYC: Adenylate Cyclase | ATP → 3,5-cyclic AMP(1-) + Diphosphate | cytosol | 4.6.1.1 | g.29873.CDS.3462 or g.29873.CDS.3462 | -
PDE1: 3, 5-Cyclic-Nucleotide Phosphodiesterase | 3,5-cyclic AMP(1-) + Water → AMP + proton | cytosol | 3.1.4.17, 3.1.4.53 | g.29873.CDS.3156 | -
ADPRDP: ADPribose Diphosphatase | ADPribose + Water → AMP + 2 proton + alpha-D-Ribose 5-phosphate | cytosol | 3.6.1.13 | g.29873.CDS.1953 or g.29873.CDS.4218 | -
BPNT: 3, 5-Bisphosphate Nucleotidase | Water + adenosine 3,5-bismonophosphate(4-) → AMP + hydrogenphosphate | cytosol | 3.1.3.7, 3.1.3.97 | unknown gene | -
CYTDK1: ATPcytidine 5-Phosphotransferase | ATP + Cytidine → ADP + CMP + proton | cytosol | 2.7.1.213, 2.7.1.48 | g.29873.CDS.754 | -
CYTDK2: cytidine kinase (GTP) | Cytidine + GTP → CMP + GDP + proton | cytosol | 2.7.1.213, 2.7.1.48 | g.29873.CDS.754 | -
CYTK1: Cytidylate Kinase (CMP) | ATP + CMP ⇌ ADP + CDP | cytosol | 2.7.4.14, 2.7.4.25 | g.29873.CDS.3951 | -
ADK5: adenylate kinase (CTP) | AMP + CTP ⇌ ADP + CDP | cytosol | - | 1140002.3.peg.1549 | -
NDPK3: Nucleoside-Diphosphate Kinase (ATP:CDP) | ATP + CDP ⇌ ADP + CTP | cytosol | 2.7.4.6 | g.29873.CDS.75 | -
DCTPD2: dCTP deaminase | CTP + Water + proton → Ammonium + UTP | cytosol | 3.5.4.13 | g.29873.CDS.2544 | -
CTPS1: CTP Synthase (NH3) | ATP + Ammonium + UTP → ADP + CTP + 2 proton + hydrogenphosphate | cytosol | 6.3.4.2 | g.29873.CDS.4527 or g.29873.CDS.4433 | -
RNTR3: ribonucleoside-triphosphate reductase (CTP) | CTP + Reduced thioredoxin → dCTP + Water + Oxidized thioredoxin | cytosol | 1.17.4.2 | g.29873.CDS.2934 | -
CYTDK4: UTPcytidine 5-phosphotransferase | Cytidine + UTP → CMP + proton + UDP | cytosol | - | g.29873.CDS.754 | -
NDPK2: Nucleoside-Diphosphate Kinase (ATP:UDP) | ATP + UDP ⇌ ADP + UTP | cytosol | 2.7.4.6 | 1140002.3.peg.1179 | -
RNTR4: ribonucleoside-triphosphate reductase (UTP) | Reduced thioredoxin + UTP → dUTP + Water + Oxidized thioredoxin | cytosol | 1.17.4.2 | g.29873.CDS.2934 | -
UTPATPT: Uridine triphosphate:AMP phosphotransferase | AMP + UTP ⇌ ADP + UDP | cytosol | - | 1140002.3.peg.1549 | -
RNDR3: Ribonucleoside-Diphosphate Reductase (CDP) | CDP + Reduced thioredoxin → dCDP + Water + Oxidized thioredoxin | cytosol | 1.17.4.1 | g.29873.CDS.3052 and g.29873.CDS.2653 and g.29873.CDS.2391 | -
DURIK1: Deoxyuridine Kinase (ATP:Deoxyuridine) | ATP + Deoxyuridine → ADP + dUMP + proton | cytosol | 2.7.1.145, 2.7.1.21 | g.29873.CDS.2449 | -
TMDS: Thymidylate Synthase | dUMP + 5,10-Methylenetetrahydrofolate → 7,8-Dihydrofolate + dTMP | cytosol | 2.1.1.45 | g.29873.CDS.1724 | -
DTMPK: DTMP Kinase | ATP + dTMP → ADP + dTDP | cytosol | 2.7.4.12, 2.7.4.13, 2.7.4.9 | g.29873.CDS.2820 | -
ADK10: adenylate kinase (dTTP) | AMP + dTTP ⇌ ADP + dTDP | cytosol | - | 1140002.3.peg.1549 | -
NDPK4: Nucleoside-Diphosphate Kinase (ATP:dTDP) | ATP + dTDP ⇌ ADP + dTTP | cytosol | 2.7.4.6 | g.29873.CDS.75 | -
DURIPP: Deoxyuridine Phosphorylase | Deoxyuridine + hydrogenphosphate ⇌ 2-Deoxy-D-ribose 1-phosphate + uracil | cytosol | 2.4.2.1, 2.4.2.2, 2.4.2.3 | (g.29873.CDS.4411 or g.29873.CDS.4286) or g.29873.CDS.4047 | -
INSH: Inosine hydrolase | Water + Inosine → Hypoxanthine + D-ribose | cytosol | 3.2.2.1, 3.2.2.2, 3.2.2.8 | g.29873.CDS.359 or g.29873.CDS.161 or g.29873.CDS.3090 or g.29873.CDS.22 or g.29873.CDS.4404 or g.29873.CDS.1598 | -
NDPK1: Nucleoside-Diphosphate Kinase (ATP:GDP) | ATP + GDP ⇌ ADP + GTP | cytosol | 2.7.4.6 | g.29873.CDS.75 | -
NTD7: 5-Nucleotidase (AMP) | AMP + Water → Adenosine + hydrogenphosphate | cytosol | 3.1.3.5 | g.29873.CDS.767 | -
ADNK1: Adenosine Kinase | Adenosine + ATP → ADP + AMP + proton | cytosol | 2.7.1.20, 2.7.1.74 | g.29873.CDS.3095 | -
PUNP1: Purine-Nucleoside Phosphorylase (Adenosine) | Adenosine + hydrogenphosphate ⇌ Adenine + alpha-D-Ribose 1-phosphate | cytosol | 2.4.2.1 | g.29873.CDS.4411 or g.29873.CDS.4286 | -
ADD: adenine deaminase | Adenine + Water + proton → Hypoxanthine + Ammonium | cytosol | 3.5.4.2 | g.29873.CDS.574 | -
PUNP7: Purine-Nucleoside Phosphorylase (Xanthosine) | hydrogenphosphate + xanthosine ⇌ alpha-D-Ribose 1-phosphate + Xanthine | cytosol | 2.4.2.-, 2.4.2.1 | g.29873.CDS.4411 or g.29873.CDS.4286 | -
PDE4: 3, 5-Cyclic-Nucleotide Phosphodiesterase | 3,5-cyclic GMP(1-) + Water → GMP + proton | cytosol | 3.1.4.17, 3.1.4.35 | g.29873.CDS.3156 | -
GK1: Guanylate Kinase (GMP:ATP) | ATP + GMP ⇌ ADP + GDP | cytosol | 2.7.4.8 | (g.29873.CDS.4040 or g.29873.CDS.3362) or (g.29873.CDS.3362 or g.29873.CDS.4040) | -
GK2: guanylate kinase (GMPdATP) | dATP + GMP ⇌ dADP + GDP | cytosol | 2.7.4.8 | g.29873.CDS.4040 or g.29873.CDS.3362 | -
ADK7: adenylate kinase (dATP) | AMP + dATP ⇌ ADP + dADP | cytosol | - | 1140002.3.peg.1549 | -
NDPK8: Nucleoside-Diphosphate Kinase (ATP:dADP) | ATP + dADP ⇌ ADP + dATP | cytosol | 2.7.4.6 | g.29873.CDS.75 | -
r0345: ATP:AMP Phosphotransferase Ec:2.7.4.11 | ATP + dAMP(2-) ⇌ ADP + dADP | cytosol | - | g.29873.CDS.835 | -
GMPR: GMP Reductase | GMP + 2 proton + Nicotinamide adenine dinucleotide phosphate - reduced → IMP + Nicotinamide adenine dinucleotide phosphate + Ammonium | cytosol | 1.7.1.7 | g.29873.CDS.3204 | -
ADSS: Adenylosuccinate Synthase | L-aspartate(1-) + GTP + IMP → N6-(1,2-Dicarboxyethyl)-AMP + GDP + 2 proton + hydrogenphosphate | cytosol | 6.3.4.4 | 1140002.3.peg.1340 | -
IMPD: IMP Dehydrogenase | Water + IMP + Nicotinamide adenine dinucleotide → proton + Nicotinamide adenine dinucleotide - reduced + Xanthosine 5-phosphate | cytosol | 1.1.1.205 | 1140002.3.peg.1309 | -
GMPS2: GMP Synthase | ATP + L-glutamine + Water + Xanthosine 5-phosphate → AMP + L-glutamate(1-) + GMP + 2 proton + Diphosphate | cytosol | 6.3.5.2 | 1140002.3.peg.2080 or 1140002.3.peg.2983 or 1140002.3.peg.3373 or 1140002.3.peg.3911 | -
NTD9: 5-Nucleotidase (GMP) | GMP + Water → Guanosine + hydrogenphosphate | cytosol | 3.1.3.5 | g.29873.CDS.767 | -
GNNUC: Guanosine ribohydrolase | Guanosine + Water → Guanine + D-ribose | cytosol | 3.2.2.1, 3.2.2.8 | g.29873.CDS.161 or g.29873.CDS.359 or g.29873.CDS.3090 or g.29873.CDS.22 or g.29873.CDS.4404 or g.29873.CDS.1598 | -
r1384: Guanosine Aminohydrolase | Guanosine + Water + proton ⇌ Ammonium + xanthosine | cytosol | 3.5.4.15 | g.29873.CDS.3453 | -
XTSNH: Xanthosine hydrolase | Water + xanthosine → D-ribose + Xanthine | cytosol | 3.2.2.1 | g.29873.CDS.4404 or g.29873.CDS.1598 or g.29873.CDS.3090 or g.29873.CDS.161 or g.29873.CDS.359 or g.29873.CDS.22 | -
NTD10: 5-Nucleotidase (XMP) | Water + Xanthosine 5-phosphate → hydrogenphosphate + xanthosine | cytosol | 3.1.3.5 | g.29873.CDS.767 | -
RNDR1: Ribonucleoside-Diphosphate Reductase (ADP) | ADP + Reduced thioredoxin → dADP + Water + Oxidized thioredoxin | cytosol | 1.17.4.1 | g.29873.CDS.2391 and g.29873.CDS.3052 and g.29873.CDS.2653 | -
RNDR2: Ribonucleoside-Diphosphate Reductase (GDP) | GDP + Reduced thioredoxin → dGDP + Water + Oxidized thioredoxin | cytosol | 1.17.4.1 | g.29873.CDS.2653 and g.29873.CDS.3052 and g.29873.CDS.2391 | -
ADK9: adenylate kinase (dGTP) | AMP + dGTP ⇌ ADP + dGDP | cytosol | - | 1140002.3.peg.1549 | -
DGK1: Deoxyguanylate Kinase (dGMP:ATP) | ATP + dGMP ⇌ ADP + dGDP | cytosol | 2.7.4.12, 2.7.4.13, 2.7.4.8 | (g.29873.CDS.4040 or g.29873.CDS.3362) or (g.29873.CDS.3362 or g.29873.CDS.4040) | -
NDPK5: Nucleoside-Diphosphate Kinase (ATP:dGDP) | ATP + dGDP ⇌ ADP + dGTP | cytosol | 2.7.4.6 | g.29873.CDS.75 | -
NTPTP1: Nucleoside triphosphate tripolyhydrolase | dGTP + Water → Deoxyguanosine + triphosphate(5-) | cytosol | 3.1.5.1 | g.29873.CDS.3845 | -
r0456: ATP:Deoxyguanosine 5-Phosphotransferase | ATP + Deoxyguanosine → ADP + dGMP + proton | cytosol | - | ((g.29873.CDS.1728 or g.29873.CDS.676) and (g.29873.CDS.676 or g.29873.CDS.1728)) or (g.29873.CDS.1728 or g.29873.CDS.676) | -
NTD8: 5-Nucleotidase (dGMP) | dGMP + Water → Deoxyguanosine + hydrogenphosphate | cytosol | 3.1.3.5, 3.1.3.89 | g.29873.CDS.767 | -
ADK2: adenylate kinase (Inorganic triphosphate) | AMP + triphosphate(5-) ⇌ ADP + Diphosphate | cytosol | 2.7.4.3 | g.29873.CDS.835 | -
RNDR4: Ribonucleoside-Diphosphate Reductase (UDP) | Reduced thioredoxin + UDP → dUDP + Water + Oxidized thioredoxin | cytosol | 1.17.4.1 | g.29873.CDS.3052 and g.29873.CDS.2653 and g.29873.CDS.2391 | -
RNTR1: ribonucleoside-triphosphate reductase (ATP) | ATP + Reduced thioredoxin → dATP + Water + Oxidized thioredoxin | cytosol | 1.17.4.2 | g.29873.CDS.2934 | -
RNTR2: ribonucleoside-triphosphate reductase (GTP) | GTP + Reduced thioredoxin → dGTP + Water + Oxidized thioredoxin | cytosol | 1.17.4.2 | g.29873.CDS.2934 | -
TMDK1: Thymidine Kinase (ATP:Thymidine) | ATP + Thymidine → ADP + dTMP + proton | cytosol | 2.7.1.145, 2.7.1.21 | g.29873.CDS.2449 | -
UMPK: UMP Kinase | ATP + UMP ⇌ ADP + UDP | cytosol | 2.7.4.14, 2.7.4.22, 2.7.4.4 | 1140002.3.peg.2869 | -
CYTDK3: ITPcytidine 5-phosphotransferase | Cytidine + ITP(3-) → CMP + proton + IDP(3-) | cytosol | - | g.29873.CDS.3951 | -
NDPK9: Nucleoside-Diphosphate Kinase (ATP:IDP) | ATP + IDP(3-) ⇌ ADP + ITP(3-) | cytosol | 2.7.4.6 | g.29873.CDS.75 | -
DADNK: Deoxyadenosine Kinase | ATP + 2-deoxyadenosine → ADP + dAMP(2-) + proton | cytosol | 2.7.1.145, 2.7.1.74, 2.7.1.76 | (g.29873.CDS.676 or g.29873.CDS.1728) and (g.29873.CDS.676 or g.29873.CDS.1728) | -
NTD6: 5-Nucleotidase (dAMP) | dAMP(2-) + Water → 2-deoxyadenosine + hydrogenphosphate | cytosol | 3.1.3.5, 3.1.3.89 | g.29873.CDS.767 | -